# Metabolic pathways - Streptomyces rimosus (part 8 of 10)
KEGG pathway srim01100
Organism: Streptomyces rimosus (Prokaryotes > Bacteria > Actinomycetota > Streptomyces)
Genes are placed on KEGG's reference pathway by orthology. The organism may not use every step.
Only part of this genome's gene assignments is listed here.

[Further reactions]
4-Hydroxybenzoate <=> 3,4-Dihydroxybenzoate. 4-Hydroxybenzoate + Oxygen + NADPH + H+ <=> 3,4-Dihydroxybenzoate + NADP+ + H2O (R01298, EC 1.14.13.2). Catalysed by p-hydroxybenzoate 3-monooxygenase: CP984_01830, CP984_08110.
2-Polyprenyl-6-methoxy-1,4-benzoquinone <=> 2-Polyprenyl-3-methyl-6-methoxy-1,4-benzoquinone. 2-Polyprenyl-6-methoxy-1,4-benzoquinone + S-Adenosyl-L-methionine <=> 2-Polyprenyl-3-methyl-6-methoxy-1,4-benzoquinone + S-Adenosyl-L-homocysteine (R08774). Catalysed by demethylmenaquinone methyltransferase / 2-methoxy-6-polyprenyl-1,4-benzoquinol methylase: CP984_21790.
Links Ubiquinol and Ubiquinone. 2 Ubiquinol + Oxygen + 4 H+ <=> 2 Ubiquinone + 2 H2O + 4 H+ (R11325, EC 7.1.1.7). Catalysed by cytochrome bd ubiquinol oxidase subunit I: CP984_19285; cytochrome bd ubiquinol oxidase subunit II: cydB (CP984_19280).
L-Homocysteine <=> L-Methionine. S-Methyl-L-methionine + L-Homocysteine <=> 2 L-Methionine (R11063, EC 2.1.1.10). Catalysed by homocysteine S-methyltransferase: CP984_04625.
meso-2,6-Diaminoheptanedioate <=> UDP-N-acetylmuramoyl-L-alanyl-gamma-D-glutamyl-meso-2,6-diaminopimelate. ATP + UDP-N-acetylmuramoyl-L-alanyl-D-glutamate + meso-2,6-Diaminoheptanedioate <=> ADP + Orthophosphate + UDP-N-acetylmuramoyl-L-alanyl-gamma-D-glutamyl-meso-2,6-diaminopimelate (R02788, EC 6.3.2.13). Catalysed by UDP-N-acetylmuramoyl-L-alanyl-D-glutamate--2,6-diaminopimelate ligase: CP984_30455.
UDP-N-acetylmuramoyl-L-alanyl-gamma-D-glutamyl-meso-2,6-diaminopimelate <=> UDP-N-acetylmuramoyl-L-alanyl-D-glutamyl-6-carboxy-L-lysyl-D-alanyl-D-alanine. ATP + UDP-N-acetylmuramoyl-L-alanyl-gamma-D-glutamyl-meso-2,6-diaminopimelate + D-Alanyl-D-alanine <=> ADP + Orthophosphate + UDP-N-acetylmuramoyl-L-alanyl-D-glutamyl-6-carboxy-L-lysyl-D-alanyl-D-alanine (R04617, EC 6.3.2.10). Catalysed by UDP-N-acetylmuramoyl-tripeptide--D-alanyl-D-alanine ligase: murF (CP984_30460), murF (CP984_39900).
UDP-N-acetylmuramoyl-L-alanyl-D-glutamyl-6-carboxy-L-lysyl-D-alanyl-D-alanine <=> Undecaprenyl-diphospho-N-acetylmuramoyl-L-alanyl-D-glutamyl-meso-2,6-diaminopimeloyl-D-alanyl-D-alanine. UDP-N-acetylmuramoyl-L-alanyl-D-glutamyl-6-carboxy-L-lysyl-D-alanyl-D-alanine + di-trans,poly-cis-Undecaprenyl phosphate <=> UMP + Undecaprenyl-diphospho-N-acetylmuramoyl-L-alanyl-D-glutamyl-meso-2,6-diaminopimeloyl-D-alanyl-D-alanine (R05630, EC 2.7.8.13). Catalysed by phospho-N-acetylmuramoyl-pentapeptide-transferase: CP984_30465.
Undecaprenyl-diphospho-N-acetylmuramoyl-L-alanyl-D-glutamyl-meso-2,6-diaminopimeloyl-D-alanyl-D-alanine <=> Undecaprenyl-diphospho-N-acetylmuramoyl-(N-acetylglucosamine)-L-alanyl-D-glutamyl-meso-2,6-diaminopimeloyl-D-alanyl-D-alanine. Undecaprenyl-diphospho-N-acetylmuramoyl-L-alanyl-D-glutamyl-meso-2,6-diaminopimeloyl-D-alanyl-D-alanine + UDP-N-acetyl-alpha-D-glucosamine <=> Undecaprenyl-diphospho-N-acetylmuramoyl-(N-acetylglucosamine)-L-alanyl-D-glutamyl-meso-2,6-diaminopimeloyl-D-alanyl-D-alanine + UDP (R05032, EC 2.4.1.227). Catalysed by UDP-N-acetylglucosamine--N-acetylmuramyl-(pentapeptide) pyrophosphoryl-undecaprenol N-acetylglucosamine transferase: CP984_12250, murG (CP984_30480).
Sucrose <=> D-Glucose + D-Fructose. Sucrose + H2O <=> D-Fructose + D-Glucose (R00801, EC 3.2.1.20). Catalysed by alpha-glucosidase: CP984_00670, CP984_29660, CP984_29680, CP984_35645, CP984_39515.
alpha,alpha-Trehalose <=> D-Glucose. alpha,alpha-Trehalose + Orthophosphate <=> D-Glucose + beta-D-Glucose 1-phosphate (R02727, EC 2.4.1.64). Catalysed by alpha,alpha-trehalose phosphorylase: CP984_21475.
UDP-glucose <=> alpha,alpha'-Trehalose 6-phosphate. UDP-glucose + alpha-D-Glucose 6-phosphate <=> UDP + alpha,alpha'-Trehalose 6-phosphate (R02737, EC 2.4.1.15). Catalysed by trehalose 6-phosphate synthase: CP984_16125.
alpha,alpha'-Trehalose 6-phosphate <=> alpha,alpha-Trehalose. alpha,alpha'-Trehalose 6-phosphate + H2O <=> alpha,alpha-Trehalose + Orthophosphate (R02778, EC 3.1.3.12). Catalysed by trehalose 6-phosphate phosphatase: otsB (CP984_16130).
Cellulose <=> Cellobiose. Cellulose + H2O <=> Cellulose + Cellobiose (R02886, EC 3.2.1.91). Catalysed by cellulose 1,4-beta-cellobiosidase: CP984_26110.
Cellobiose <=> D-Glucose. Cellobiose + H2O <=> 2 D-Glucose (R00306, EC 3.2.1.21). Catalysed by beta-glucosidase: CP984_28065; beta-glucosidase: CP984_26085, CP984_27480.
Cellulose <=> Cellodextrin. Cellulose + H2O <=> Cellulose + Cellodextrin (R11307, EC 3.2.1.4). Catalysed by endoglucanase: CP984_25885, CP984_26115, CP984_38385.
Cellodextrin <=> Cellobiose. Cellodextrin + (n-2) H2O <=> (n-2) D-Glucose + Cellobiose (R02887, EC 3.2.1.21). Catalysed by beta-glucosidase: CP984_28065; beta-glucosidase: CP984_26085, CP984_27480.
Cellodextrin <=> Cellobiose (R11308, EC 3.2.1.4, 3.2.1.91). Catalysed by endoglucanase: CP984_25885, CP984_26115, CP984_38385; cellulose 1,4-beta-cellobiosidase: CP984_26110.
beta-D-Glucoside <=> D-Glucose. beta-D-Glucoside + H2O <=> D-Glucose + ROH (R03527, EC 3.2.1.21). Catalysed by beta-glucosidase: CP984_28065; beta-glucosidase: CP984_26085, CP984_27480.
D-Glucuronolactone <=> D-Glucarate. D-Glucuronolactone + NAD+ + 2 H2O <=> D-Glucarate + NADH + H+ (R02957, EC 1.2.1.3). Catalysed by aldehyde dehydrogenase (NAD+): CP984_05205, CP984_14720, CP984_17370, CP984_28610, CP984_32695, CP984_38255.
D-Glucarate <=> 5-Dehydro-4-deoxy-D-glucarate. D-Glucarate <=> 5-Dehydro-4-deoxy-D-glucarate + H2O (R02752, EC 4.2.1.40). Catalysed by glucarate dehydratase: CP984_27365.
5-Dehydro-4-deoxy-D-glucarate <=> 2,5-Dioxopentanoate. 5-Dehydro-4-deoxy-D-glucarate <=> 2,5-Dioxopentanoate + H2O + CO2 (R02279, EC 4.2.1.41). Catalysed by 5-dehydro-4-deoxyglucarate dehydratase: CP984_31555.
D-Glucarate <=> 2-Dehydro-3-deoxy-D-glucarate. D-Glucarate <=> 2-Dehydro-3-deoxy-D-glucarate + H2O (R08056, EC 4.2.1.40). Catalysed by glucarate dehydratase: CP984_27365.
O-Succinyl-L-homoserine <=> 2-Oxobutanoate. O-Succinyl-L-homoserine + H2O <=> 2-Oxobutanoate + Succinate + Ammonia (R00999, EC 2.5.1.48). Catalysed by cystathionine gamma-synthase: CP984_14500, CP984_37570.
O-Succinyl-L-homoserine <=> L-Homocysteine. O-Succinyl-L-homoserine + Hydrogen sulfide <=> L-Homocysteine + Succinate (R01288, EC 2.5.1.48). Catalysed by cystathionine gamma-synthase: CP984_14500, CP984_37570.
Indolepyruvate <=> Indole-3-acetaldehyde. Indolepyruvate <=> Indole-3-acetaldehyde + CO2 (R01974, EC 4.1.1.74). Catalysed by indolepyruvate decarboxylase: CP984_14945.
Indole-3-acetaldehyde <=> Indole-3-acetate. Indole-3-acetaldehyde + NAD+ + H2O <=> Indole-3-acetate + NADH + H+ (R02678, EC 1.2.1.3). Catalysed by aldehyde dehydrogenase (NAD+): CP984_05205, CP984_14720, CP984_17370, CP984_28610, CP984_32695, CP984_38255.
(Indol-3-yl)acetamide <=> Indole-3-acetate. (Indol-3-yl)acetamide + H2O <=> Indole-3-acetate + Ammonia (R03096, EC 3.5.1.4). Catalysed by amidase: CP984_07390, CP984_10080, CP984_18305, CP984_32755, CP984_37350, CP984_39385.
3-Indoleacetonitrile <=> Indole-3-acetate. 3-Indoleacetonitrile + 2 H2O <=> Indole-3-acetate + Ammonia (R03093, EC 3.5.5.1). Catalysed by nitrilase: CP984_38620.
2-Aminophenol <=> 2-Aminophenoxazin-3-one. 4 2-Aminophenol + 3 Oxygen <=> 2 2-Aminophenoxazin-3-one + 6 H2O (R00074, EC 1.10.3.4). Catalysed by o-aminophenol oxidase: CP984_27170.
3-Hydroxyanthranilate <=> Cinnavalininate. 2 3-Hydroxyanthranilate + 4 Oxygen <=> Cinnavalininate + 2 Superoxide + 2 Hydrogen peroxide + 2 H+ (R02670, EC 1.11.1.6). Catalysed by catalase: CP984_07810, CP984_12150, CP984_13375, CP984_14125, CP984_36155.
Nicotinate D-ribonucleotide <=> Nicotinate. Nicotinate D-ribonucleotide + Diphosphate + ADP + Orthophosphate <=> Nicotinate + 5-Phospho-alpha-D-ribose 1-diphosphate + ATP + H2O + H+ (R01724, EC 6.3.4.21). Catalysed by nicotinate phosphoribosyltransferase: CP984_25575.
Nicotinate <=> Nicotinamide. Nicotinamide + H2O <=> Nicotinate + Ammonia (R01268, EC 3.5.1.19). Catalysed by nicotinamidase/pyrazinamidase: CP984_25570.
Nicotinate D-ribonucleotide <=> Deamino-NAD+. Deamino-NAD+ + H2O <=> AMP + Nicotinate D-ribonucleotide (R03004, EC 3.6.1.22). Catalysed by NAD+ diphosphatase: CP984_13510.
Nicotinate D-ribonucleotide <=> Nicotinate D-ribonucleoside. Nicotinate D-ribonucleotide + H2O <=> Nicotinate D-ribonucleoside + Orthophosphate (R03346, EC 3.1.3.5). Catalysed by 5'-nucleotidase: CP984_16420, CP984_33795; 5'-nucleotidase: CP984_25865.
Nicotinate D-ribonucleoside <=> Nicotinate. Nicotinate D-ribonucleoside + Orthophosphate <=> Nicotinate + alpha-D-Ribose 1-phosphate + H+ (R02295, EC 2.4.2.1). Catalysed by purine-nucleoside phosphorylase: CP984_14680.
NAD+ <=> NADP+. ATP + NAD+ <=> ADP + NADP+ (R00104, EC 2.7.1.23). Catalysed by NAD+ kinase: CP984_32115.
NAD+ <=> Nicotinamide. NAD+ + Histone N6-acetyl-L-lysine + H2O <=> Nicotinamide + Histone-L-lysine + O-Acetyl-ADP-ribose + H+ (R10633, EC 2.3.1.286). Catalysed by NAD-dependent protein deacetylase/lipoamidase: CP984_07280.
NAD+ <=> Nicotinamide. NAD+ + Protein N6-acetyl-L-lysine + H2O <=> Nicotinamide + Protein lysine + O-Acetyl-ADP-ribose + H+ (R10634, EC 2.3.1.286). Catalysed by NAD-dependent protein deacetylase/lipoamidase: CP984_07280.
dGDP <=> dGTP. dGTP + Pyruvate <=> dGDP + Phosphoenolpyruvate (R01858, EC 2.7.1.40). Catalysed by pyruvate kinase: pyk.
dGDP <=> dGMP. ATP + dGMP <=> ADP + dGDP (R02090, EC 2.7.4.8). Catalysed by guanylate kinase: CP984_34285.
dCDP <=> dCMP. ATP + dCMP <=> ADP + dCDP (R01665, EC 2.7.4.25). Catalysed by CMP/dCMP kinase: CP984_32255.
Links Enzyme N6-(lipoyl)lysine + 4-Methyl-2-oxopentanoate and [Dihydrolipoyllysine-residue (2-methylpropanoyl)transferase] S-(3-methylbutanoyl)dihydrolipoyllysine. 4-Methyl-2-oxopentanoate + Enzyme N6-(lipoyl)lysine <=> [Dihydrolipoyllysine-residue (2-methylpropanoyl)transferase] S-(3-methylbutanoyl)dihydrolipoyllysine + CO2 (R01702, EC 1.2.4.4). Catalysed by 2-oxoisovalerate dehydrogenase E1 component subunit alpha: pdhA; 2-oxoisovalerate dehydrogenase E1 component subunit beta: CP984_19950, CP984_20020.
L-Alanine <=> Pyruvate. L-Alanine + NAD+ + H2O <=> Pyruvate + Ammonia + NADH + H+ (R00396, EC 1.4.1.1). Catalysed by alanine dehydrogenase: ald (CP984_32195).
L-Alanine <=> D-Alanine (R00401, EC 5.1.1.1). Catalysed by alanine racemase: alr (CP984_22450).
Formate <=> CO2. Formate + NAD+ <=> H+ + CO2 + NADH (R00519, EC 1.17.1.9). Catalysed by formate dehydrogenase major subunit: CP984_36670; formate dehydrogenase iron-sulfur subunit: CP984_36675; formate dehydrogenase subunit gamma: CP984_32880.
Formyl-CoA + Oxalate <=> Oxalyl-CoA + Formate. Formyl-CoA + Oxalate <=> Formate + Oxalyl-CoA (R07290, EC 2.8.3.16). Catalysed by formyl-CoA transferase: frc (CP984_06595).
L-Citrulline <=> L-Arginine. L-Arginine + H2O <=> L-Citrulline + Ammonia (R00552, EC 3.5.3.6). Catalysed by arginine deiminase: CP984_08960.
4-Guanidinobutanamide <=> 4-Guanidinobutanoate. 4-Guanidinobutanamide + H2O <=> 4-Guanidinobutanoate + Ammonia (R03180, EC 3.5.1.4). Catalysed by amidase: CP984_07390, CP984_10080, CP984_18305, CP984_32755, CP984_37350, CP984_39385.
4-Guanidinobutanoate <=> 4-Aminobutanoate. L-Arginine + 4-Aminobutanoate <=> L-Ornithine + 4-Guanidinobutanoate (R01989, EC 2.1.4.1). Catalysed by glycine amidinotransferase: CP984_39795.
D-Arginine <=> 5-Guanidino-2-oxopentanoate. D-Arginine + H2O + Oxygen <=> 5-Guanidino-2-oxopentanoate + Ammonia + Hydrogen peroxide (R02923, EC 1.4.3.3). Catalysed by D-amino-acid oxidase: CP984_05870.
Indole <=> L-Tryptophan. L-Serine + Indole <=> L-Tryptophan + H2O (R00674, EC 4.2.1.20). Catalysed by tryptophan synthase alpha chain: CP984_30765; tryptophan synthase beta chain: trpB.
Pyridoxal phosphate <=> Pyridoxamine phosphate. Pyridoxamine phosphate + H2O + Oxygen <=> Pyridoxal phosphate + Ammonia + Hydrogen peroxide (R00277, EC 1.4.3.5). Catalysed by pyridoxamine 5'-phosphate oxidase: pdxH.
D-Gluconic acid <=> 6-Phospho-D-gluconate. ATP + D-Gluconic acid <=> ADP + 6-Phospho-D-gluconate (R01737, EC 2.7.1.12). Catalysed by gluconokinase: CP984_14915.
O-Phospho-L-serine <=> L-Cysteine. O-Phospho-L-serine + Hydrogen sulfide <=> L-Cysteine + Orthophosphate (R07274, EC 2.5.1.47). Catalysed by cysteine synthase: CP984_05595, CP984_30700, CP984_34815.
O-Phospho-L-serine <=> S-Sulfo-L-cysteine. O-Phospho-L-serine + Thiosulfate <=> S-Sulfo-L-cysteine + Orthophosphate (R12092, EC 2.8.5.1). Catalysed by S-sulfo-L-cysteine synthase (3-phospho-L-serine-dependent): CP984_09290.
3-Hydroxy-9,10-secoandrosta-1,3,5(10)-triene-9,17-dione <=> 3,4-Dihydroxy-9,10-secoandrosta-1,3,5(10)-triene-9,17-dione. 3-Hydroxy-9,10-secoandrosta-1,3,5(10)-triene-9,17-dione + Reduced FMN + Oxygen <=> 3,4-Dihydroxy-9,10-secoandrosta-1,3,5(10)-triene-9,17-dione + FMN + H2O (R09819, EC 1.14.14.12). Catalysed by 3-hydroxy-9,10-secoandrosta-1,3,5(10)-triene-9,17-dione monooxygenase reductase component: CP984_22690.
3-[(3aS,4S,7aS)-7a-Methyl-1,5-dioxo-octahydro-1H-inden-4-yl]propanoate <=> 3-[(3aS,4S,7aS)-7a-Methyl-1,5-dioxo-octahydro-1H-inden-4-yl]propanoyl-CoA. ATP + 3-[(3aS,4S,7aS)-7a-Methyl-1,5-dioxo-octahydro-1H-inden-4-yl]propanoate + CoA <=> AMP + Diphosphate + 3-[(3aS,4S,7aS)-7a-Methyl-1,5-dioxo-octahydro-1H-inden-4-yl]propanoyl-CoA (R10769, EC 6.2.1.41). Catalysed by HIP---CoA ligase: CP984_22865.
Thymine <=> Thymidine. Thymidine + Orthophosphate <=> Thymine + 2-Deoxy-D-ribose 1-phosphate (R01570, EC 2.4.2.4). Catalysed by thymidine phosphorylase: CP984_14815.
Thymidine <=> dTMP. ATP + Thymidine <=> ADP + dTMP (R01567, EC 2.7.1.21). Catalysed by thymidine kinase: CP984_09885.
dTTP <=> dTMP. dTTP + H2O <=> dTMP + Diphosphate (R11323, EC 3.6.1.-). Catalysed by nucleoside triphosphate pyrophosphatase: CP984_14605.
Thymidine <=> dTMP. dTMP + H2O <=> Thymidine + Orthophosphate (R01569, EC 3.1.3.5). Catalysed by 5'-nucleotidase: CP984_16420, CP984_33795; 5'-nucleotidase: CP984_25865.
7,8-Diaminononanoate <=> 8-Amino-7-(carboxyamino)nonanoate. 7,8-Diaminononanoate + CO2 <=> 8-Amino-7-(carboxyamino)nonanoate (R12933, EC 6.3.3.3). Catalysed by dethiobiotin synthetase: bioD.
3-Hydroxypimeloyl-CoA <=> 3-Oxopimeloyl-CoA. 3-Hydroxypimeloyl-CoA + NAD+ <=> 3-Oxopimeloyl-CoA + NADH + H+ (R05305, EC 1.1.1.35). Catalysed by 3-hydroxyacyl-CoA dehydrogenase / enoyl-CoA hydratase / 3-hydroxybutyryl-CoA epimerase: CP984_05940.
3-Oxopimeloyl-CoA <=> Glutaryl-CoA. 3-Oxopimeloyl-CoA + CoA <=> Glutaryl-CoA + Acetyl-CoA (R05586, EC 2.3.1.16). Catalysed by acetyl-CoA acyltransferase: CP984_06135, CP984_28550, CP984_08690, CP984_28710.
Biotin <=> Biotinyl-5'-AMP. ATP + Biotin <=> Diphosphate + Biotinyl-5'-AMP (R01074, EC 6.3.4.15). Catalysed by BirA family transcriptional regulator, biotin operon repressor / biotin---[acetyl-CoA-carboxylase] ligase: CP984_14585.
Biotinyl-5'-AMP <=> Holo-[carboxylase]. Biotinyl-5'-AMP + Apo-[carboxylase] <=> AMP + Holo-[carboxylase] (R05145, EC 6.3.4.15). Catalysed by BirA family transcriptional regulator, biotin operon repressor / biotin---[acetyl-CoA-carboxylase] ligase: CP984_14585.
Urea <=> HCO3-. Urea + 2 H2O <=> HCO3- + 2 Ammonia (R13420, EC 3.5.1.5). Catalysed by urease subunit alpha: CP984_37320; urease subunit beta: CP984_37315; urease subunit gamma: CP984_37310.
HCO3- <=> CO2. HCO3- + H+ <=> CO2 + H2O (R10092, EC 4.2.1.1). Catalysed by carbonic anhydrase: CP984_09320, CP984_17725, CP984_23660, CP984_30435.
alpha-Maltose 1-phosphate <=> Amylose. alpha-Maltose 1-phosphate + Amylose(n) <=> Orthophosphate + Amylose(n+2) (R09994, EC 2.4.99.16). Catalysed by starch synthase (maltosyl-transferring): CP984_12040.
Starch <=> Dextrin. Starch <=> Dextrin + Maltose (R02112, EC 3.2.1.1). Catalysed by alpha-amylase: CP984_04450, CP984_29740; maltose alpha-D-glucosyltransferase / alpha-amylase: treS (CP984_12045).
Maltodextrin <=> Maltose. Maltodextrin + H2O <=> Maltose (R11262, EC 3.2.1.1). Catalysed by alpha-amylase: CP984_04450, CP984_29740; maltose alpha-D-glucosyltransferase / alpha-amylase: treS.
Maltose <=> D-Glucose. Maltose + H2O <=> 2 D-Glucose (R00028, EC 3.2.1.20). Catalysed by alpha-glucosidase: CP984_00670, CP984_29660, CP984_29680, CP984_35645, CP984_39515.
Maltose <=> alpha,alpha-Trehalose (R01557, EC 5.4.99.16). Catalysed by maltose alpha-D-glucosyltransferase / alpha-amylase: treS.
Maltose <=> D-Glucose. Amylose + n D-Glucose <=> n Maltose (R05196, EC 2.4.1.25). Catalysed by 4-alpha-glucanotransferase: malQ.
Maltose <=> alpha-Maltose 1-phosphate. ATP + Maltose <=> ADP + alpha-Maltose 1-phosphate (R09945, EC 2.7.1.175). Catalysed by maltokinase: CP984_12050.
S-Adenosyl-L-homocysteine <=> S-Inosyl-L-homocysteine. S-Adenosyl-L-homocysteine + H2O <=> S-Inosyl-L-homocysteine + Ammonia (R00193, EC 3.5.4.28). Catalysed by 5-methylthioadenosine/S-adenosylhomocysteine deaminase: CP984_33165.
4a-Hydroxytetrahydrobiopterin <=> Dihydrobiopterin. 4a-Hydroxytetrahydrobiopterin <=> Dihydrobiopterin + H2O (R04734, EC 4.2.1.96). Catalysed by 4a-hydroxytetrahydrobiopterin dehydratase: CP984_06790.
O-Acetyl-L-serine <=> S-Sulfo-L-cysteine. O-Acetyl-L-serine + Thiosulfate <=> S-Sulfo-L-cysteine + Acetate (R03132, EC 2.5.1.144). Catalysed by S-sulfo-L-cysteine synthase (O-acetyl-L-serine-dependent): CP984_36180.
Naringenin <=> Naringenin 7-O-beta-D-glucoside. Naringenin 7-O-beta-D-glucoside + H2O <=> Naringenin + beta-D-Glucose (R13081, EC 3.2.1.21). Catalysed by beta-glucosidase: CP984_28065; beta-glucosidase: CP984_26085, CP984_27480.
Tyramine <=> 4-Hydroxyphenylacetaldehyde. Tyramine + H2O + Oxygen <=> 4-Hydroxyphenylacetaldehyde + Ammonia + Hydrogen peroxide (R02382, EC 1.4.3.21). Catalysed by primary-amine oxidase: CP984_08440, CP984_32870.
L-2,4-Diaminobutanoate <=> 1,3-Diaminopropane. L-2,4-Diaminobutanoate <=> 1,3-Diaminopropane + CO2 (R07650, EC 4.1.1.86). Catalysed by L-2,4-diaminobutyrate decarboxylase: CP984_30945, CP984_32060.
1,3-Diaminopropane <=> 3-Aminopropanal. 1,3-Diaminopropane + Oxygen + H2O <=> 3-Aminopropanal + Ammonia + Hydrogen peroxide (R03139, EC 1.4.3.21). Catalysed by primary-amine oxidase: CP984_08440, CP984_32870.
Ectoine <=> 5-Hydroxyectoine. Ectoine + 2-Oxoglutarate + Oxygen <=> 5-Hydroxyectoine + Succinate + CO2 (R08050, EC 1.14.11.55). Catalysed by ectoine hydroxylase: thpD (CP984_31635).
(S)-4-Hydroxymandelonitrile <=> Dhurrin. Dhurrin + H2O <=> (S)-4-Hydroxymandelonitrile + beta-D-Glucose (R10035, EC 3.2.1.21). Catalysed by beta-glucosidase: CP984_28065; beta-glucosidase: CP984_26085, CP984_27480.
Galactosylceramide <=> GM4. Galactosylceramide + N-Acetylneuraminate <=> GM4 + H2O (R04018, EC 3.2.1.18). Catalysed by sialidase-1: CP984_06685, CP984_29495.
Reduced FMN <=> FMN. Reduced FMN + NADP+ <=> FMN + NADPH + H+ (R05706, EC 1.5.1.38). Catalysed by FMN reductase: ssuE.
Reduced FMN <=> Prenylated FMNH2. Dimethylallyl phosphate + Reduced FMN <=> Prenylated FMNH2 + Orthophosphate (R11225, EC 2.5.1.129). Catalysed by flavin prenyltransferase: CP984_21690.
S-(Hydroxymethyl)glutathione <=> S-Formylglutathione. S-(Hydroxymethyl)glutathione + NAD+ <=> S-Formylglutathione + NADH + H+ (R06983, EC 1.1.1.284). Catalysed by S-(hydroxymethyl)glutathione dehydrogenase / alcohol dehydrogenase: CP984_28775, CP984_32700.
(GalNAc)2 (GlcA)1 (S)2 <=> DWA-2. G12336 + H2O <=> DWA-2 + N-Acetylgalactosamine 4-sulfate (R07825, EC 3.2.1.35). Catalysed by hyaluronoglucosaminidase: CP984_26765.
D-Galacturonate <=> D-Galactaro-1,5-lactone. D-Galacturonate + NAD+ <=> D-Galactaro-1,5-lactone + NADH + H+ (R10841, EC 1.1.1.203). Catalysed by uronate dehydrogenase: CP984_31550.
dTDP-3-amino-2,3,6-trideoxy-4-keto-D-glucose <=> dTDP-3-amino-2,3,6-trideoxy-C-methyl-D-erythro-hexopyranos-4-ulose. dTDP-3-amino-2,3,6-trideoxy-4-keto-D-glucose + S-Adenosyl-L-methionine <=> dTDP-3-amino-2,3,6-trideoxy-C-methyl-D-erythro-hexopyranos-4-ulose + S-Adenosyl-L-homocysteine (R06627). Catalysed by methylation protein EvaC: CP984_10765.
Dopamine <=> 3,4-Dihydroxyphenylacetaldehyde. Dopamine + H2O + Oxygen <=> 3,4-Dihydroxyphenylacetaldehyde + Ammonia + Hydrogen peroxide (R04300, EC 1.4.3.21). Catalysed by primary-amine oxidase: CP984_08440, CP984_32870.
5-Oxoproline <=> L-Glutamate. ATP + 5-Oxoproline + 2 H2O <=> ADP + Orthophosphate + L-Glutamate (R00251, EC 3.5.2.9). Catalysed by 5-oxoprolinase (ATP-hydrolysing): CP984_35470; 5-oxoprolinase (ATP-hydrolysing) subunit A: CP984_35485.
Streptomycin 6-phosphate <=> Streptomycin. Streptomycin 6-phosphate + H2O <=> Streptomycin + Orthophosphate (R02228, EC 3.1.3.39). Catalysed by streptomycin-6-phosphatase: CP984_20395.
Propanoate <=> Propanoyl-CoA. ATP + Propanoate + CoA <=> ADP + Orthophosphate + Propanoyl-CoA (R00920, EC 6.2.1.13). Catalysed by acetate---CoA ligase (ADP-forming): CP984_22700.
Propanoate <=> Propanoyl-CoA. ATP + Propanoate + CoA <=> AMP + Diphosphate + Propanoyl-CoA (R00925, EC 6.2.1.1). Catalysed by acetyl-CoA synthetase: CP984_07855, acs.
Propanoate <=> Propanoyl phosphate. ATP + Propanoate <=> ADP + Propanoyl phosphate (R01353, EC 2.7.2.1). Catalysed by acetate kinase: CP984_12185.
D-Tagatose 6-phosphate <=> D-Tagatose 1,6-bisphosphate. D-Tagatose 6-phosphate + ATP <=> D-Tagatose 1,6-bisphosphate + ADP (R03236, EC 2.7.1.11). Catalysed by ATP-dependent phosphofructokinase / diphosphate-dependent phosphofructokinase: CP984_12175, CP984_30280, CP984_37730.
myo-Inositol 4-phosphate <=> myo-Inositol. myo-Inositol 4-phosphate + H2O <=> myo-Inositol + Orthophosphate (R01186, EC 3.1.3.25). Catalysed by myo-inositol-1(or 4)-monophosphatase: CP984_07505, CP984_09845, CP984_33585, CP984_40245.
Glycerone <=> Glycerone phosphate. Phosphoenolpyruvate + Glycerone <=> Pyruvate + Glycerone phosphate (R01012, EC 2.7.1.121). Catalysed by phosphoenolpyruvate---glycerone phosphotransferase subunit DhaK: dhaK (CP984_35025); phosphoenolpyruvate---glycerone phosphotransferase subunit DhaL: dhaL (CP984_35020); phosphoenolpyruvate---glycerone phosphotransferase subunit DhaM: CP984_35015.
Agmatine <=> N-Carbamoylputrescine. Agmatine + H2O <=> N-Carbamoylputrescine + Ammonia (R01416, EC 3.5.3.12). Catalysed by agmatine deiminase: CP984_11495, CP984_17775.
N-Carbamoylputrescine <=> Putrescine. N-Carbamoylputrescine + H2O <=> Putrescine + CO2 + Ammonia (R01152, EC 3.5.1.53). Catalysed by N-carbamoylputrescine amidase: CP984_18190.
4-Aminobutyraldehyde <=> 4-Aminobutanoate. 4-Aminobutyraldehyde + NADP+ + H2O <=> 4-Aminobutanoate + NADPH + H+ (R01986, EC 1.2.1.3). Catalysed by aldehyde dehydrogenase (NAD+): CP984_05205, CP984_14720, CP984_17370, CP984_28610, CP984_32695, CP984_38255.
4-Aminobutyraldehyde <=> 4-Aminobutanoate. 4-Aminobutyraldehyde + NAD+ + H2O <=> 4-Aminobutanoate + NADH + H+ (R02549, EC 1.2.1.3). Catalysed by aldehyde dehydrogenase (NAD+): CP984_05205, CP984_14720, CP984_17370, CP984_28610, CP984_32695, CP984_38255.
N-Methylputrescine <=> 1-Methylpyrrolinium. N-Methylputrescine + Oxygen + H+ <=> 1-Methylpyrrolinium + Hydrogen peroxide + Ammonia (R04027, EC 1.4.3.21). Catalysed by primary-amine oxidase: CP984_08440, CP984_32870.
3,4-Dihydroxymandelaldehyde <=> 3,4-Dihydroxyphenylethyleneglycol. 3,4-Dihydroxyphenylethyleneglycol + NAD+ <=> 3,4-Dihydroxymandelaldehyde + NADH + H+ (R04880, EC 1.1.1.1). Catalysed by alcohol dehydrogenase: CP984_40545; S-(hydroxymethyl)glutathione dehydrogenase / alcohol dehydrogenase: CP984_28775, CP984_32700.
Creatinine <=> N-Methylhydantoin. Creatinine + H2O <=> N-Methylhydantoin + Ammonia (R02922, EC 3.5.4.21). Catalysed by cytosine/creatinine deaminase: CP984_22080; cytosine/creatinine deaminase: CP984_21660.
L-Glutamate 5-semialdehyde <=> L-Glutamate. L-Glutamate 5-semialdehyde + NAD+ + H2O <=> L-Glutamate + NADH + H+ (R00245, EC 1.2.1.88). Catalysed by 1-pyrroline-5-carboxylate dehydrogenase: pruA.
Parapyruvate <=> Pyruvate. Parapyruvate <=> 2 Pyruvate (R00008, EC 4.1.3.17). Catalysed by 4-hydroxy-4-methyl-2-oxoglutarate aldolase: CP984_04045.
Arabinan <=> L-Arabinose. Arabinan + H2O <=> Arabinan + L-Arabinose (R01762, EC 3.2.1.55). Catalysed by alpha-L-arabinofuranosidase: CP984_35160.
Lactose <=> alpha-D-Glucose + D-Galactose. Lactose + H2O <=> alpha-D-Glucose + D-Galactose (R01678, EC 3.2.1.23). Catalysed by beta-galactosidase: CP984_04410, CP984_04615.
Raffinose <=> Sucrose. Raffinose + H2O <=> D-Galactose + Sucrose (R01103, EC 3.2.1.22). Catalysed by alpha-galactosidase: CP984_33545; alpha-galactosidase: CP984_34705, CP984_35235.
Melibiose <=> D-Glucose. Melibiose + H2O <=> D-Galactose + D-Glucose (R01101, EC 3.2.1.22). Catalysed by alpha-galactosidase: CP984_33545; alpha-galactosidase: CP984_34705, CP984_35235.
D-Gal alpha 1->6D-Gal alpha 1->6D-Glucose <=> D-Galactose. D-Gal alpha 1->6D-Gal alpha 1->6D-Glucose + H2O <=> D-Galactose + Melibiose (R05549, EC 3.2.1.22). Catalysed by alpha-galactosidase: CP984_33545; alpha-galactosidase: CP984_34705, CP984_35235.
Raffinose <=> Stachyose. Stachyose + H2O <=> Raffinose + D-Galactose (R03634, EC 3.2.1.22). Catalysed by alpha-galactosidase: CP984_33545; alpha-galactosidase: CP984_34705, CP984_35235.
sn-Glycerol 3-phosphate <=> Glycerol. sn-Glycerol 3-phosphate + H2O <=> Glycerol + Orthophosphate (R00841, EC 3.1.3.21). Catalysed by glycerol-1-phosphatase: CP984_32070.
sn-Glycerol 3-phosphate <=> Glycerone phosphate. sn-Glycerol 3-phosphate + NAD+ <=> Glycerone phosphate + NADH + H+ (R00842, EC 1.1.1.94). Catalysed by glycerol-3-phosphate dehydrogenase (NAD(P)+): CP984_11255.
sn-Glycerol 3-phosphate <=> Glycerone phosphate. sn-Glycerol 3-phosphate + NADP+ <=> Glycerone phosphate + NADPH + H+ (R00844, EC 1.1.1.94). Catalysed by glycerol-3-phosphate dehydrogenase (NAD(P)+): CP984_11255.
sn-Glycerol 3-phosphate <=> Glycerol. ATP + Glycerol <=> ADP + sn-Glycerol 3-phosphate (R00847, EC 2.7.1.30). Catalysed by glycerol kinase: glpK (CP984_33195), glpK (CP984_35610).
sn-Glycerol 3-phosphate <=> Glycerone phosphate. sn-Glycerol 3-phosphate + FAD <=> Glycerone phosphate + FADH2 (R00848, EC 1.1.5.3). Catalysed by glycerol-3-phosphate dehydrogenase: CP984_22620, CP984_33190.
1,2-Diacyl-sn-glycerol <=> 3-D-Glucosyl-1,2-diacylglycerol. UDP-glucose + 1,2-Diacyl-sn-glycerol <=> UDP + 3-D-Glucosyl-1,2-diacylglycerol (R02689, EC 2.4.1.336). Catalysed by 1,2-diacylglycerol 3-beta-glucosyltransferase: CP984_35070.
N-Acetyl-D-glucosamine 6-phosphate <=> D-Glucosamine 6-phosphate. N-Acetyl-D-glucosamine 6-phosphate + H2O <=> D-Glucosamine 6-phosphate + Acetate (R02059, EC 3.5.1.25). Catalysed by N-acetylglucosamine-6-phosphate deacetylase: nagA (CP984_16150).
N-Acetyl-D-glucosamine 6-phosphate <=> N-Acetylmuramic acid 6-phosphate. (R)-Lactate + N-Acetyl-D-glucosamine 6-phosphate <=> N-Acetylmuramic acid 6-phosphate + H2O (R08555, EC 4.2.1.126). Catalysed by N-acetylmuramic acid 6-phosphate etherase: murQ (CP984_16080).
cis-4-Hydroxy-D-proline <=> 1-Pyrroline-4-hydroxy-2-carboxylate. cis-4-Hydroxy-D-proline + Oxygen <=> 1-Pyrroline-4-hydroxy-2-carboxylate + Hydrogen peroxide (R04221, EC 1.4.3.3). Catalysed by D-amino-acid oxidase: CP984_05870.
3-(Methylthio)propanoate <=> 1,2-Dihydroxy-5-(methylthio)pent-1-en-3-one. 1,2-Dihydroxy-5-(methylthio)pent-1-en-3-one + Oxygen <=> 3-(Methylthio)propanoate + Formate + CO (R07363, EC 1.13.11.53). Catalysed by 1,2-dihydroxy-3-keto-5-methylthiopentene dioxygenase: CP984_33180.
Phytic acid <=> D-myo-Inositol 1,2,4,5,6-pentakisphosphate. Phytic acid + H2O <=> D-myo-Inositol 1,2,4,5,6-pentakisphosphate + Orthophosphate (R03371, EC 3.1.3.8). Catalysed by 3-phytase: CP984_39095.
Vitamin D3 <=> Calcidiol. Vitamin D3 + Oxygen + 2 Reduced ferredoxin + 2 H+ <=> Calcidiol + 2 Oxidized ferredoxin + H2O (R11458, EC 1.14.15.22). Catalysed by vitamin D 1,25-hydroxylase: CP984_00750.
Calcidiol <=> Calcitriol. Calcidiol + Oxygen + 2 Reduced ferredoxin + 2 H+ <=> Calcitriol + 2 Oxidized ferredoxin + H2O (R11459, EC 1.14.15.22). Catalysed by vitamin D 1,25-hydroxylase: CP984_00750.
Lactosylceramide <=> Globotriaosylceramide. H2O + Globotriaosylceramide <=> D-Galactose + Lactosylceramide (R05961, EC 3.2.1.22). Catalysed by alpha-galactosidase: CP984_33545; alpha-galactosidase: CP984_34705, CP984_35235.
Globotriaosylceramide <=> Globoside. H2O + Globoside <=> N-Acetyl-D-galactosamine + Globotriaosylceramide (R05963, EC 3.2.1.52). Catalysed by hexosaminidase: CP984_14975, CP984_25430, CP984_26165.
GM3 <=> GM2. GM2 + H2O <=> GM3 + N-Acetyl-D-galactosamine (R06004, EC 3.2.1.52). Catalysed by hexosaminidase: CP984_14975, CP984_25430, CP984_26165.
CDP-diacylglycerol <=> Phosphatidylglycerophosphate. CDP-diacylglycerol + sn-Glycerol 3-phosphate <=> CMP + Phosphatidylglycerophosphate (R01801, EC 2.7.8.5). Catalysed by CDP-diacylglycerol---glycerol-3-phosphate 3-phosphatidyltransferase: pgsA (CP984_10360).
CDP-diacylglycerol + Phosphatidylglycerol <=> Cardiolipin. Phosphatidylglycerol + CDP-diacylglycerol <=> Cardiolipin + CMP (R02030, EC 2.7.8.41). Catalysed by cardiolipin synthase (CMP-forming): CP984_35690.
D-Glucose 6-phosphate <=> D-Glucose. ATP + D-Glucose <=> ADP + D-Glucose 6-phosphate (R00299, EC 2.7.1.2). Catalysed by glucokinase: CP984_07605, CP984_16145, CP984_18285, CP984_30240, CP984_34695.
D-Glucose 6-phosphate <=> D-Fructose 6-phosphate (R00771, EC 5.3.1.9). Catalysed by glucose-6-phosphate isomerase: CP984_31325.
D-Glucose 6-phosphate <=> 1D-myo-Inositol 3-phosphate (R07324, EC 5.5.1.4). Catalysed by myo-inositol-1-phosphate synthase: CP984_19560.
D-Ornithine <=> 5-Amino-2-oxopentanoic acid. D-Ornithine + H2O + Oxygen <=> 5-Amino-2-oxopentanoic acid + Ammonia + Hydrogen peroxide (R02457, EC 1.4.3.3). Catalysed by D-amino-acid oxidase: CP984_05870.
D-Ornithine <=> D-Arginine. D-Arginine + H2O <=> D-Ornithine + Urea (R02458, EC 3.5.3.10). Catalysed by guanidinobutyrase / D-arginase: speB (CP984_26210).
Lactosylceramide <=> Glucosylceramide. Lactosylceramide + H2O <=> Glucosylceramide + D-Galactose (R03355, EC 3.2.1.23). Catalysed by beta-galactosidase: CP984_04410, CP984_04615.
Lactosylceramide sulfate <=> Gangliotriaosylceramide-II3 sulfate. Gangliotriaosylceramide-II3 sulfate + H2O <=> Lactosylceramide sulfate + N-Acetyl-D-galactosamine (R12963, EC 3.2.1.52). Catalysed by hexosaminidase: CP984_14975, CP984_25430, CP984_26165.
